lista-GEM (LabFisUFV/lista-GEM): Reactions with no subsystem (part 1 of 5)
Organism: an organism or community that the file does not name
808 reactions and 205 genes.

reaction | equation | compartment | EC | gene rule | PMID
r_0043: 3-hexaprenyl-4,5-dihydroxybenzoate hydroxylase | 3-hexaprenyl-4-hydroxybenzoic acid + 0.5 oxygen -> 3-hexaprenyl-4,5-dihydroxybenzoic acid | cytoplasm | - | ODQ72439.1 | -
r_0073: 4PP-IP5 depyrophosphorylation to IP6 | 4-diphospho-1D-myo-inositol pentakisphosphate + H2O <-> 2 H+ + myo-inositol hexakisphosphate + phosphate | cytoplasm | 2.7.4.21, 2.7.4.24, 3.6.1.52, 3.6.1.60 | ODQ70122.1 | -
r_0092: 6PP-IP5 depyrophosphorylation to IP6 | 6-diphospho-1D-myo-inositol pentakisphosphate + H2O <-> 2 H+ + myo-inositol hexakisphosphate + phosphate | cytoplasm | 2.7.4.21, 2.7.4.24, 3.6.1.52, 3.6.1.60 | ODQ70122.1 | -
r_0087: 5-methylthioribose-1-phosphate isomerase | S-methyl-5-thio-alpha-D-ribose 1-phosphate <-> S-methyl-5-thio-D-ribulose 1-phosphate | cytoplasm | - | ODQ69699.1 | -
r_0086: 5-methylthio-5-deoxy-D-ribulose 1-phosphate dehydratase | S-methyl-5-thio-D-ribulose 1-phosphate -> 5-(methylsulfanyl)-2,3-dioxopentyl phosphate + H2O | cytoplasm | - | ODQ75527.1 | -
r_0088: 5PP-IP5 pyrophosphorylation to 4,5-PP2-IP4 | 5-diphospho-1D-myo-inositol pentakisphosphate + 2 H+ + phosphate <-> 4,5-bis(diphospho)-1D-myo-inositol tetrakisphosphate + H2O | cytoplasm | 2.7.4.21, 2.7.4.24 | ODQ70122.1 | -
r_0089: 5PP-IP5 pyrophosphorylation to 5,6-PP2-IP4 | 5-diphospho-1D-myo-inositol pentakisphosphate + 2 H+ + phosphate <-> 5,6-bis(diphospho)-1D-myo-inositol tetrakisphosphate + H2O | cytoplasm | 2.7.4.21, 2.7.4.24 | ODQ70122.1 | -
r_0357: diphosphoinositol-1,3,4,6-tetrakisphosphate diphosphohydrolase | 5,6-bis(diphospho)-1D-myo-inositol tetrakisphosphate + 3 H2O -> 6 H+ + 3 phosphate + myo-inositol 1,3,4,5,6-pentakisphosphate | cytoplasm | 3.6.1.52, 3.6.1.60 | ODQ72182.1 | -
r_0260: ceramide-1 hydroxylase (24C) | ceramide-1 (C24) + H+ + NADPH + oxygen -> ceramide-2' (C24) + H2O + NADP(+) | endoplasmic reticulum | 1.-.-.- | ODQ73664.1 | -
r_0262: ceramide-1 hydroxylase (26C) | ceramide-1 (C26) + H+ + NADPH + oxygen -> ceramide-2' (C26) + H2O + NADP(+) | endoplasmic reticulum | 1.-.-.- | ODQ73664.1 | -
r_0267: ceramide-3 synthase (24C) | ceramide-2 (C24) + H+ + NADPH + oxygen -> ceramide-3 (C24) + H2O + NADP(+) | endoplasmic reticulum | 1.-.-.- | ODQ73664.1 | -
r_0269: ceramide-4 synthase (24C) | ceramide-3 (C24) + H+ + NADPH + oxygen -> ceramide-4 (C24) + H2O + NADP(+) | endoplasmic reticulum | 1.-.-.- | ODQ73664.1 | -
r_0268: ceramide-3 synthase (26C) | ceramide-2 (C26) + H+ + NADPH + oxygen -> ceramide-3 (C26) + H2O + NADP(+) | endoplasmic reticulum | 1.-.-.- | ODQ73664.1 | -
r_0270: ceramide-4 synthase (26C) | ceramide-3 (C26) + H+ + NADPH + oxygen -> ceramide-4 (C26) + H2O + NADP(+) | endoplasmic reticulum | 1.-.-.- | ODQ73664.1 | -
r_0320: D-arabinose 1-dehydrogenase (NAD) | D-arabinose + NAD -> D-arabinono-1,4-lactone + H+ + NADH | cytoplasm | 1.1.1.116 | ODQ69751.1 | -
r_0319: D-arabinono-1,4-lactone oxidase | D-arabinono-1,4-lactone + oxygen <-> hydrogen peroxide + dehydro-D-arabinono-1,4-lactone | cytoplasm | 1.1.3.37 | ODQ71971.1 | -
r_0348: dihydroneopterin monophosphate dephosphorylase | 7,8-dihydroneopterin 3'-phosphate + H2O -> 7,8-dihydroneopterin + phosphate | cytoplasm | 3.6.-.- | ODQ71548.1 | -
r_0359: diphthine synthase | 2-(3-amino-3-carboxypropyl)-L-histidine + S-adenosyl-L-methionine -> 2-[3-carboxy-3-(methylammonio)propyl]-L-histidine + H+ + S-adenosyl-L-homocysteine | cytoplasm | 2.1.1.314 | ODQ71974.1 | -
r_4233: S-Adenosyl-L-methionine:protein-C-terminal-S-farnesyl-L-cysteine O-methyltransferase | S-adenosyl-L-methionine + Protein C-terminal S-farnesyl-L-cysteine <-> S-adenosyl-L-homocysteine + Protein C-terminal S-farnesyl-L-cysteine methyl ester | cytoplasm | 2.1.1.100 | ODQ69267.1 | -
r_4312: S-adenosyl-L-methionine:carnosine N-methyltransferase | S-adenosyl-L-methionine + carnosine <-> H+ + S-adenosyl-L-homocysteine + anserine | cytoplasm | 2.1.1.22 | ODQ70732.1 | -
r_0454: fumarate reductase | FADH2 + fumarate <-> FAD + succinate | mitochondrion | 1.3.1.6 | ODQ69930.1 | -
r_0455: soluble fumarate reductase | FADH2 + fumarate <-> FAD + succinate | cytoplasm | 1.3.1.6 | ODQ72250.1 or ODQ73378.1 | -
r_4274: O-Succinyl-L-homoserine succinate-lyase (deaminating; 2-oxobutanoate-forming) | H2O + O-succinyl-L-homoserine <-> 2-oxobutanoate + ammonium + H+ + succinate | cytoplasm | 2.5.1.48 | ODQ73735.1 | -
r_0475: glutaminase | H2O + L-glutamine -> ammonium + L-glutamate | cytoplasm | - | ODQ72135.1 | -
r_0026: 2-keto-4-methylthiobutyrate transamination | 4-methylthio-2-oxobutanoate + L-glutamate -> 2-oxoglutarate + L-methionine | cytoplasm | - | ODQ72828.1 or ODQ75243.1 or ODQ72828.1 or ODQ75243.1 | -
r_1029: taurine dioxygenase | 2-oxoglutarate + oxygen + taurine -> aminoacetaldehyde + CO2 + H+ + succinate + sulphite | cytoplasm | 1.14.11.- | ODQ70582.1 or ODQ75428.1 or ODQ70582.1 or ODQ75428.1 | -
r_4226: L-Alanine:2-oxoglutarate aminotransferase | 2-oxoglutarate + L-alanine <-> L-glutamate + pyruvate | cytoplasm | 2.6.1.2 | ODQ72596.1 | -
r_4211: D-ribose 5-phosphate,D-glyceraldehyde 3-phosphate pyridoxal 5-phosphate-lyase (glutamine-hydrolyzing) | glyceraldehyde 3-phosphate + L-glutamine + aldehydo-D-ribose 5-phosphate <-> H+ + 3 H2O + L-glutamate + phosphate + pyridoxal 5'-phosphate | cytoplasm | 4.3.3.6, 3.5.1.2 | ODQ72135.1 | -
r_4212: D-ribulose 5-phosphate,D-glyceraldehyde 3-phosphate pyridoxal 5-phosphate-lyase | D-ribulose 5-phosphate + glyceraldehyde 3-phosphate + L-glutamine <-> H+ + 3 H2O + L-glutamate + phosphate + pyridoxal 5'-phosphate | cytoplasm | 3.5.1.2, 4.3.3.6 | ODQ73040.1 | -
r_4184: 4-hydroxy-4-methyl-2-oxoglutarate pyruvate-lyase (pyruvate-forming) | 4-hydroxy-4-methyl-2-oxoglutarate <-> 2 pyruvate | cytoplasm | 4.1.3.17, 4.1.1.3 | ODQ71088.1 | -
r_4260: Deaminated glutathione amidase (dGSH amidase) (EC 3.5.1.-) (Nitrilase homolog 1) | H2O + N-(4-oxoglutarate)-L-cysteinylglycine <-> 2-oxoglutarate + L-cysteinylglycine | cytoplasm | 3.5.1.- | ODQ71585.1 | -
r_4336: Monoamide of a dicarboxylic acid amidohydrolase | H2O + 2-Oxoglutaramate <-> 2-oxoglutarate + ammonium | cytoplasm | 3.5.1.3 | ODQ73208.1 | -
r_4214: L-cysteinylglycine dipeptidase | H2O + L-cysteinylglycine <-> L-cysteine + L-glycine | cytoplasm | 3.4.13.- | ODQ75435.1 | -
r_4215: Cys-Gly metallodipeptidase DUG1 (EC 3.4.13.-) (Deficient in utilization of glutathione protein 1) (GSH degradosomal complex subunit DUG1) | H2O + R-S-Cysteinylglycine <-> L-glycine + S-Substituted L-cysteine | cytoplasm | 3.4.13.- | ODQ75435.1 | -
r_4218: D-aminoacyl-tRNA deacylase (DTD) (EC 3.1.1.96) (D-tyrosyl-tRNA(Tyr) deacylase) (Gly-tRNA(Ala) deacylase) (EC 3.1.1.-) | H2O + Glycyl-tRNA(Ala) <-> L-glycine + tRNA(Ala) | cytoplasm | 3.1.1.-, 3.1.1.96 | ODQ74467.1 | -
r_4252: Thiamine thiazole synthase (Thiazole biosynthetic enzyme) | L-glycine + NAD + Sulfur donor <-> 3 H2O + nicotinamide + ADP-5-ethyl-4-methylthiazole-2-carboxylate | cytoplasm | - | ODQ71119.1 | -
r_0782: nicotinamide N-methyltransferase | nicotinamide + S-adenosyl-L-methionine -> S-adenosyl-L-homocysteine + 1-methylnicotinamide | cytoplasm | 2.1.1.- | ODQ75027.1 | -
r_4186: L-methionine:thioredoxin-disulfide S-oxidoreductase | H2O + L-methionine + TRX1 disulphide <-> TRX1 + L-methionine (S)-S-oxide | cytoplasm | 1.8.4.11 | ODQ74285.1 | -
r_4202: L-methionine:oxidized-thioredoxin S-oxidoreductase | H2O + L-methionine + TRX1 disulphide <-> TRX1 + L-Methionine S-oxide | cytoplasm | 1.8.4.14 | ODQ73874.1 | -
r_0530: heme O monooxygenase | heme o + NADH + oxygen -> H2O + heme a + NAD | mitochondrion | 1.18.1.6 | ODQ71130.1 | -
r_0541: hnRNP arginine N-methyltransferase | L-histidine + S-adenosyl-L-methionine -> H+ + N(pros)-methyl-L-histidine + S-adenosyl-L-homocysteine | cytoplasm | 2.1.1.- | ODQ71595.1 or ODQ72681.1 | -
r_0696: lactaldehyde dehydrogenase | (S)-lactaldehyde + H2O + NAD -> (S)-lactate + 2 H+ + NADH | cytoplasm | - | ODQ69632.1 or ODQ76344.1 | -
r_0773: NADH:ubiquinone oxidoreductase | H+ + NADH + ubiquinone-6 -> NAD + ubiquinol-6 | mitochondrion | 1.6.5.9 | ODQ71704.1 or ODQ76470.1 | -
r_0791: nucleoside diphosphatase | H2O + UDP -> H+ + phosphate + UMP | Golgi | 3.6.1.42 | ODQ73111.1 | -
r_0810: nucleoside-diphosphatase (GDP), Golgi | GDP + H2O -> GMP + H+ + phosphate | Golgi | 3.6.1.42 | ODQ73111.1 | -
r_1068: UDP-glucose:ergosterol glucosyltransferase | ergosterol + UDP-D-glucose -> ergosterol 3-beta-D-glucoside + H+ + UDP | cytoplasm | 2.4.1.173 | ODQ72821.1 | -
r_1091: xanthine phosphoribosyltransferase | 9H-xanthine + PRPP -> diphosphate + xanthosine-5-phosphate | cytoplasm | 2.4.2.- | ODQ70741.1 | -
r_1095: yUMP synthetase | ribose-5-phosphate + uracil <-> H2O + pseudouridine 5'-phosphate | cytoplasm | 5.4.99.-, 5.4.99.25, 5.4.99.44, 5.4.99.45 | ODQ70613.1 or ODQ73686.1 | -
r_1603: 4-amino-5-hydroxymethyl-2-methylpyrimidine synthetase | 5'-phosphoribosyl-5-aminoimidazole + 2 H+ -> 4-amino-5-hydroxymethyl-2-methylpyrimidine + glycolaldehyde + phosphate | cytoplasm | - | ODQ70024.1 | -
r_1619: 5'-nucleotidase (GMP) | GMP + H2O -> guanosine + phosphate | cytoplasm | - | ODQ69049.1 | -
r_1703: cytidylate kinase (CMP) | ATP + CMP -> ADP + CDP | cytoplasm | - | ODQ74429.1 | -
r_1704: cytidylate kinase (dCMP) | ATP + dCMP <-> ADP + dCDP | cytoplasm | - | ODQ74429.1 | -
r_1790: FMN adenylyltransferase | ATP + FMN + H+ -> diphosphate + FAD | mitochondrion | - | ODQ75166.1 | -
r_2248: 2-enoyl-CoA hydratase (3-hydroxydecanoyl-CoA) | H2O + trans-dec-2-enoyl-CoA -> (R)-3-hydroxydecanoyl-CoA | peroxisome | 1.1.1.n12, 4.2.1.119 | ODQ69616.1 or ODQ72291.1 or ODQ74051.1 | -
r_2266: 3-hydroxyacyl-CoA dehydrogenase (3-oxodecanoyl-CoA) | (R)-3-hydroxydecanoyl-CoA + NAD -> 3-oxodecanoyl-CoA + H+ + NADH | peroxisome | 1.1.1.n12, 4.2.1.119 | ODQ69616.1 or ODQ72291.1 or ODQ74051.1 | -
r_2249: 2-enoyl-CoA hydratase (3-hydroxydodecanoyl-CoA) | H2O + trans-dodec-2-enoyl-CoA -> (R)-3-hydroxylauroyl-CoA | peroxisome | 1.1.1.n12, 4.2.1.119 | ODQ69616.1 or ODQ72291.1 or ODQ74051.1 | -
r_2267: 3-hydroxyacyl-CoA dehydrogenase (3-oxododecanoyl-CoA) | (R)-3-hydroxylauroyl-CoA + NAD -> 3-oxolauroyl-CoA + H+ + NADH | peroxisome | 1.1.1.n12, 4.2.1.119 | ODQ69616.1 or ODQ72291.1 or ODQ74051.1 | -
r_2250: 2-enoyl-CoA hydratase (3-hydroxytetradecanoyl-CoA) | H2O + trans-tetradec-2-enoyl-CoA -> (S)-3-hydroxytetradecanoyl-CoA | peroxisome | 1.1.1.n12, 4.2.1.119 | ODQ69616.1 or ODQ72291.1 or ODQ74051.1 | -
r_0057: 3-hydroxyacyl-CoA dehydrogenase (3-oxotetradecanoyl-CoA) | (S)-3-hydroxytetradecanoyl-CoA + NAD -> 3-oxotetradecanoyl-CoA + H+ + NADH | peroxisome | 1.1.1.n12, 4.2.1.119 | ODQ69616.1 or ODQ72291.1 or ODQ74051.1 | -
r_2251: 2-enoyl-CoA hydratase (3-hydroxyhexadecanoyl-CoA) | H2O + hexadec-2-enoyl-CoA -> (S)-3-hydroxypalmitoyl-CoA | peroxisome | 1.1.1.n12, 4.2.1.119 | ODQ69616.1 or ODQ72291.1 or ODQ74051.1 | -
r_2268: 3-hydroxyacyl-CoA dehydrogenase (3-oxohexadecanoyl-CoA) | (S)-3-hydroxypalmitoyl-CoA + NAD -> 3-oxopalmitoyl-CoA + H+ + NADH | peroxisome | 1.1.1.n12, 4.2.1.119 | ODQ69616.1 or ODQ72291.1 or ODQ74051.1 | -
r_2252: 2-enoyl-CoA hydratase (3-hydroxyoctadecanoyl-CoA) | H2O + trans-octadec-2-enoyl-CoA -> 3-hydroxyoctadecanoyl-CoA | peroxisome | 1.1.1.n12, 4.2.1.119 | ODQ69616.1 or ODQ72291.1 or ODQ74051.1 | -
r_2269: 3-hydroxyacyl-CoA dehydrogenase (3-oxooctadecanoyl-CoA) | 3-hydroxyoctadecanoyl-CoA + NAD -> 3-oxooctadecanoyl-CoA + H+ + NADH | peroxisome | 1.1.1.n12, 4.2.1.119 | ODQ69616.1 or ODQ72291.1 or ODQ74051.1 | -
r_2253: 2-enoyl-CoA hydratase (3-hydroxyhexacosanoyl-CoA) | H2O + trans-hexacos-2-enoyl-CoA -> (S)-3-hydroxyhexacosanoyl-CoA | peroxisome | 1.1.1.n12, 4.2.1.119 | ODQ69616.1 or ODQ72291.1 or ODQ74051.1 | -
r_2270: 3-hydroxyacyl-CoA dehydrogenase (3-oxohexacosanoyl-CoA) | (S)-3-hydroxyhexacosanoyl-CoA + NAD -> 3-oxohexacosanoyl-CoA + H+ + NADH | peroxisome | 1.1.1.n12, 4.2.1.119 | ODQ69616.1 or ODQ72291.1 or ODQ74051.1 | -
r_2254: 2-enoyl-CoA hydratase (3-hydroxybutanoyl-CoA) | H2O + but-2-enoyl-CoA -> (R)-3-hydroxybutanoyl-CoA | peroxisome | 1.1.1.n12, 4.2.1.119 | ODQ69616.1 or ODQ72291.1 or ODQ74051.1 | -
r_2271: 3-hydroxyacyl-CoA dehydrogenase (3-oxobutanoyl-CoA) | NAD + (R)-3-hydroxybutanoyl-CoA -> H+ + NADH + acetoacetyl-CoA | peroxisome | 1.1.1.n12, 4.2.1.119 | ODQ69616.1 or ODQ72291.1 or ODQ74051.1 | -
r_2255: 2-enoyl-CoA hydratase (3-hydroxyhexanoyl-CoA) | H2O + trans-hex-2-enoyl-CoA -> (R)-3-hydroxyhexanoyl-CoA | peroxisome | 1.1.1.n12, 4.2.1.119 | ODQ69616.1 or ODQ72291.1 or ODQ74051.1 | -
r_2272: 3-hydroxyacyl-CoA dehydrogenase (3-oxohexanoyl-CoA) | NAD + (R)-3-hydroxyhexanoyl-CoA -> H+ + NADH + 3-oxohexanoyl-CoA | peroxisome | 1.1.1.n12, 4.2.1.119 | ODQ69616.1 or ODQ72291.1 or ODQ74051.1 | -
r_2256: 2-enoyl-CoA hydratase (3-hydroxyoctanoyl-CoA) | H2O + trans-oct-2-enoyl-CoA -> (R)-3-hydroxyoctanoyl-CoA | peroxisome | 1.1.1.n12, 4.2.1.119 | ODQ69616.1 or ODQ72291.1 or ODQ74051.1 | -
r_2273: 3-hydroxyacyl-CoA dehydrogenase (3-oxooctanoyl-CoA) | NAD + (R)-3-hydroxyoctanoyl-CoA -> H+ + NADH + 3-oxooctanoyl-CoA | peroxisome | 1.1.1.n12, 4.2.1.119 | ODQ69616.1 or ODQ72291.1 or ODQ74051.1 | -
r_2257: 2-enoyl-CoA hydratase (3-hydroxyicosanoyl-CoA) | H2O + trans-icos-2-enoyl-CoA -> (R)-3-hydroxyicosanoyl-CoA | peroxisome | 1.1.1.n12, 4.2.1.119 | ODQ69616.1 or ODQ72291.1 or ODQ74051.1 | -
r_2274: 3-hydroxyacyl-CoA dehydrogenase (3-oxoicosanoyl-CoA) | NAD + (R)-3-hydroxyicosanoyl-CoA -> H+ + NADH + 3-oxoicosanoyl-CoA | peroxisome | 1.1.1.n12, 4.2.1.119 | ODQ69616.1 or ODQ72291.1 or ODQ74051.1 | -
r_2258: 2-enoyl-CoA hydratase (3-hydroxydocosanoyl-CoA) | H2O + trans-docos-2-enoyl-CoA -> (R)-3-hydroxydocosanoyl-CoA | peroxisome | 1.1.1.n12, 4.2.1.119 | ODQ69616.1 or ODQ72291.1 or ODQ74051.1 | -
r_2275: 3-hydroxyacyl-CoA dehydrogenase (3-oxodocosanoyl-CoA) | NAD + (R)-3-hydroxydocosanoyl-CoA -> H+ + NADH + 3-oxodocosanoyl-CoA | peroxisome | 1.1.1.n12, 4.2.1.119 | ODQ69616.1 or ODQ72291.1 or ODQ74051.1 | -
r_2259: 2-enoyl-CoA hydratase (3-hydroxytetracosanoyl-CoA) | H2O + trans-tetracos-2-enoyl-CoA -> (R)-3-hydroxytetracosanoyl-CoA | peroxisome | 1.1.1.n12, 4.2.1.119 | ODQ69616.1 or ODQ72291.1 or ODQ74051.1 | -
r_2276: 3-hydroxyacyl-CoA dehydrogenase (3-oxotetracosanoyl-CoA) | NAD + (R)-3-hydroxytetracosanoyl-CoA -> H+ + NADH + 3-oxotetracosanoyl-CoA | peroxisome | 1.1.1.n12, 4.2.1.119 | ODQ69616.1 or ODQ72291.1 or ODQ74051.1 | -
r_2260: 2-enoyl-CoA hydratase (3-hydroxy-cis-hexadec-9-enoyl-CoA) | H2O + trans-2,cis-9-hexadecadienoyl-CoA -> (R)-3-hydroxy-cis-hexadec-9-enoyl-CoA | peroxisome | 1.1.1.n12, 4.2.1.119 | ODQ69616.1 or ODQ72291.1 or ODQ74051.1 | -
r_2277: 3-hydroxyacyl-CoA dehydrogenase (3-oxo-cis-hexadec-9-enoyl-CoA) | NAD + (R)-3-hydroxy-cis-hexadec-9-enoyl-CoA -> H+ + NADH + 3-oxo-cis-hexadec-9-enoyl-CoA | peroxisome | 1.1.1.n12, 4.2.1.119 | ODQ69616.1 or ODQ72291.1 or ODQ74051.1 | -
r_2261: 2-enoyl-CoA hydratase (3-hydroxy-cis-tetradec-7-enoyl-CoA) | H2O + trans-2,cis-7-tetradecadienoyl-CoA -> (R)-3-hydroxy-cis-tetradec-7-enoyl-CoA | peroxisome | 1.1.1.n12, 4.2.1.119 | ODQ69616.1 or ODQ72291.1 or ODQ74051.1 | -
r_2278: 3-hydroxyacyl-CoA dehydrogenase (3-oxo-cis-tetradec-7-enoyl-CoA) | NAD + (R)-3-hydroxy-cis-tetradec-7-enoyl-CoA -> H+ + NADH + 3-oxo-cis-tetradec-7-enoyl-CoA | peroxisome | 1.1.1.n12, 4.2.1.119 | ODQ69616.1 or ODQ72291.1 or ODQ74051.1 | -
r_2262: 2-enoyl-CoA hydratase (3-hydroxy-cis-dodec-5-enoyl-CoA) | H2O + trans-2,cis-5-dodecadienoyl-CoA -> (R)-3-hydroxy-cis-dodec-5-enoyl-CoA | peroxisome | 1.1.1.n12, 4.2.1.119 | ODQ69616.1 or ODQ72291.1 or ODQ74051.1 | -
r_2279: 3-hydroxyacyl-CoA dehydrogenase (3-oxo-cis-dodec-5-enoyl-CoA) | NAD + (R)-3-hydroxy-cis-dodec-5-enoyl-CoA -> H+ + NADH + 3-oxo-cis-dodec-5-enoyl-CoA | peroxisome | 1.1.1.n12, 4.2.1.119 | ODQ69616.1 or ODQ72291.1 or ODQ74051.1 | -
r_2263: 2-enoyl-CoA hydratase (3-hydroxy-cis-octadec-9-enoyl-CoA) | H2O + trans-2,cis-9-octadecadienoyl-CoA -> (R)-3-hydroxy-cis-octadec-9-enoyl-CoA | peroxisome | 1.1.1.n12, 4.2.1.119 | ODQ69616.1 or ODQ72291.1 or ODQ74051.1 | -
r_2280: 3-hydroxyacyl-CoA dehydrogenase (3-oxo-cis-octadec-9-enoyl-CoA) | NAD + (R)-3-hydroxy-cis-octadec-9-enoyl-CoA -> H+ + NADH + 3-oxo-cis-octadec-9-enoyl-CoA | peroxisome | 1.1.1.n12, 4.2.1.119 | ODQ69616.1 or ODQ72291.1 or ODQ74051.1 | -
r_2264: 2-enoyl-CoA hydratase (3-hydroxy-cis-hexadec-7-enoyl-CoA) | H2O + trans-2,cis-7-hexadecadienoyl-CoA -> (R)-3-hydroxy-cis-hexadec-7-enoyl-CoA | peroxisome | 1.1.1.n12, 4.2.1.119 | ODQ69616.1 or ODQ72291.1 or ODQ74051.1 | -
r_2281: 3-hydroxyacyl-CoA dehydrogenase (3-oxo-cis-hexadec-7-enoyl-CoA) | NAD + (R)-3-hydroxy-cis-hexadec-7-enoyl-CoA -> H+ + NADH + 3-oxo-cis-hexadec-7-enoyl-CoA | peroxisome | 1.1.1.n12, 4.2.1.119 | ODQ69616.1 or ODQ72291.1 or ODQ74051.1 | -
r_2265: 2-enoyl-CoA hydratase (3-hydroxy-cis-tetradec-5-enoyl-CoA) | H2O + trans-2,cis-5-tetradecadienoyl-CoA -> (R)-3-hydroxy-cis-tetradec-5-enoyl-CoA | peroxisome | 1.1.1.n12, 4.2.1.119 | ODQ69616.1 or ODQ72291.1 or ODQ74051.1 | -
r_2282: 3-hydroxyacyl-CoA dehydrogenase (3-oxo-cis-tetradec-5-enoyl-CoA) | NAD + (R)-3-hydroxy-cis-tetradec-5-enoyl-CoA -> H+ + NADH + 3-oxo-cis-tetradec-5-enoyl-CoA | peroxisome | 1.1.1.n12, 4.2.1.119 | ODQ69616.1 or ODQ72291.1 or ODQ74051.1 | -
r_3254: episteryl ester hydrolase (16:1), lipid particle | H2O + episteryl palmitoleate -> H+ + palmitoleate + episterol | lipid particle | 3.1.1.13 | ODQ74851.1 | -
r_3255: episteryl ester hydrolase (18:1), lipid particle | H2O + episteryl oleate -> H+ + oleate + episterol | lipid particle | 3.1.1.13 | ODQ74851.1 | -
t_0232: fatty-acid--CoA ligase (oleate), lipid particle | CoA + ATP + oleate <-> diphosphate + AMP + oleoyl-CoA | lipid particle | - | RHTO_00058 or RHTO_04350 | -
r_2340: 1-acyl-sn-glycerol-3-phosphate acyltransferase (1-16:0, 2-18:1), lipid particle | oleoyl-CoA + 1-acyl-sn-glycerol 3-phosphate (16:0) -> CoA + phosphatidate (1-16:0, 2-18:1) | lipid particle | - | RHTO_05332 or RHTO_06718 | -
r_2342: 1-acyl-sn-glycerol-3-phosphate acyltransferase (1-18:0, 2-18:1), lipid particle | oleoyl-CoA + 1-acyl-sn-glycerol 3-phosphate (18:0) -> CoA + phosphatidate (1-18:0, 2-18:1) | lipid particle | - | RHTO_05332 or RHTO_06718 | -
r_2425: diacylglycerol acyltransferase (1-16:0, 2-18:1, 3-18:1), lipid particle | oleoyl-CoA + diglyceride (1-16:0, 2-18:1) -> CoA + triglyceride (1-16:0, 2-18:1, 3-18:1) | lipid particle | - | RHTO_01962 | -
r_3283: TAG lipase (1-16:0, 2-18:1, 3-18:1), lipid particle | triglyceride (1-16:0, 2-18:1, 3-18:1) + H2O -> H+ + oleate + diglyceride (1-16:0, 2-18:1) | lipid particle | - | RHTO_00361 | -
r_3300: DAG lipase (1-16:0, 2-18:1), lipid particle | diglyceride (1-16:0, 2-18:1) + H2O -> H+ + oleate + 1-monoglyceride (16:0) | lipid particle | - | RHTO_00361 | -
t_0274: MAG lipase (1-16:0:0), lipid particle | H2O + 1-monoglyceride (16:0) -> H+ + palmitate + glycerol | lipid particle | - | RHTO_03511 | -
t_0230: fatty-acid--CoA ligase (palmitate), lipid particle | CoA + ATP + palmitate <-> diphosphate + AMP + palmitoyl-CoA | lipid particle | - | RHTO_00058 or RHTO_04350 | -
r_2401: diacylglycerol acyltransferase (1-16:0, 2-18:1, 3-16:0), lipid particle | palmitoyl-CoA + diglyceride (1-16:0, 2-18:1) -> CoA + triglyceride (1-16:0, 2-18:1, 3-16:0) | lipid particle | - | RHTO_01962 | -
r_3280: TAG lipase (1-16:0, 2-18:1, 3-16:0), lipid particle | triglyceride (1-16:0, 2-18:1, 3-16:0) + H2O -> H+ + palmitate + diglyceride (1-16:0, 2-18:1) | lipid particle | - | RHTO_00361 | -
r_2417: diacylglycerol acyltransferase (1-16:0, 2-18:1, 3-18:0), lipid particle | stearoyl-CoA + diglyceride (1-16:0, 2-18:1) -> CoA + triglyceride (1-16:0, 2-18:1, 3-18:0) | lipid particle | - | RHTO_01962 | -
r_3282: TAG lipase (1-16:0, 2-18:1, 3-18:0), lipid particle | triglyceride (1-16:0, 2-18:1, 3-18:0) + H2O -> H+ + stearate + diglyceride (1-16:0, 2-18:1) | lipid particle | - | RHTO_00361 | -
t_0231: fatty-acid--CoA ligase (stearate), lipid particle | CoA + ATP + stearate <-> diphosphate + AMP + stearoyl-CoA | lipid particle | - | RHTO_00058 or RHTO_04350 | -
t_0203: diacylglycerol acyltransferase (1-16:0, 2-18:2, 3-18:0), lipid particle | diglyceride (1-16:0, 2-18:2) + stearoyl-CoA -> triglyceride (1-16:0, 2-18:2, 3-18:0) + CoA | lipid particle | - | RHTO_01962 | -
t_0556: TAG lipase (1-16:0, 2-18:2, 3-18:0), lipid particle | triglyceride (1-16:0, 2-18:2, 3-18:0) + H2O -> diglyceride (1-16:0, 2-18:2) + H+ + stearate | lipid particle | - | RHTO_00361 | -
t_0170: DAG lipase (1-16:0, 2-18:2), lipid particle | diglyceride (1-16:0, 2-18:2) + H2O -> linoleate + H+ + 1-monoglyceride (16:0) | lipid particle | - | RHTO_00361 | -
t_0233: fatty-acid--CoA ligase (linoleate), lipid particle | linoleate + CoA + ATP <-> linoleoyl-CoA + diphosphate + AMP | lipid particle | - | RHTO_00058 or RHTO_04350 | -
t_0090: 1-acyl-sn-glycerol-3-phosphate acyltransferase (1-16:0, 2-18:2), lipid particle | linoleoyl-CoA + 1-acyl-sn-glycerol 3-phosphate (16:0) -> phosphatidate (1-16:0, 2-18:2) + CoA | lipid particle | - | RHTO_05332 or RHTO_06718 | -
t_0093: 1-acyl-sn-glycerol-3-phosphate acyltransferase (1-18:0, 2-18:2), lipid particle | linoleoyl-CoA + 1-acyl-sn-glycerol 3-phosphate (18:0) -> phosphatidate (1-18:0, 2-18:2) + CoA | lipid particle | - | RHTO_05332 or RHTO_06718 | -
t_0263: lysoPE (1-16:0) linoleoyl-CoA acyltransferase, lipid particle | linoleoyl-CoA + 1-acylglycerophosphoethanolamine (16:0) -> phosphatidylethanolamine (1-16:0, 2-18:2) + CoA | lipid particle | - | RHTO_07037 | -
t_0373: PE phospholipase A2 (1-16:0, 2-18:2), lipid particle | phosphatidylethanolamine (1-16:0, 2-18:2) + H2O -> linoleate + H+ + 1-acylglycerophosphoethanolamine (16:0) | lipid particle | - | RHTO_07034 | -
r_3312: lysoPE (1-16:0) oleoyl-CoA acyltransferase, lipid particle | oleoyl-CoA + 1-acylglycerophosphoethanolamine (16:0) -> CoA + phosphatidylethanolamine (1-16:0, 2-18:1) | lipid particle | - | RHTO_07037 | -
r_3328: PE phospholipase A2 (1-16:0, 2-18:1), lipid particle | H2O + phosphatidylethanolamine (1-16:0, 2-18:1) -> H+ + oleate + 1-acylglycerophosphoethanolamine (16:0) | lipid particle | - | RHTO_07034 | -
t_0264: lysoPE (1-16:0) linolenoyl-CoA acyltransferase, lipid particle | linolenoyl-CoA + 1-acylglycerophosphoethanolamine (16:0) -> phosphatidylethanolamine (1-16:0, 2-18:3) + CoA | lipid particle | - | RHTO_07037 | -
t_0374: PE phospholipase A2 (1-16:0, 2-18:3), lipid particle | phosphatidylethanolamine (1-16:0, 2-18:3) + H2O -> linolenate + H+ + 1-acylglycerophosphoethanolamine (16:0) | lipid particle | - | RHTO_07034 | -
t_0234: fatty-acid--CoA ligase (linolenate), lipid particle | linolenate + CoA + ATP <-> linolenoyl-CoA + diphosphate + AMP | lipid particle | - | RHTO_00058 or RHTO_04350 | -
t_0091: 1-acyl-sn-glycerol-3-phosphate acyltransferase (1-16:0, 2-18:3), lipid particle | linolenoyl-CoA + 1-acyl-sn-glycerol 3-phosphate (16:0) -> phosphatidate (1-16:0, 2-18:3) + CoA | lipid particle | - | RHTO_05332 or RHTO_06718 | -
t_0094: 1-acyl-sn-glycerol-3-phosphate acyltransferase (1-18:0, 2-18:3), lipid particle | linolenoyl-CoA + 1-acyl-sn-glycerol 3-phosphate (18:0) -> phosphatidate (1-18:0, 2-18:3) + CoA | lipid particle | - | RHTO_05332 or RHTO_06718 | -
t_0267: lysoPE (1-18:0) linolenoyl-CoA acyltransferase, lipid particle | linolenoyl-CoA + 1-acylglycerophosphoethanolamine (18:0) -> phosphatidylethanolamine (1-18:0, 2-18:3) + CoA | lipid particle | - | RHTO_07037 | -
t_0377: PE phospholipase A2 (1-18:0, 2-18:3), lipid particle | phosphatidylethanolamine (1-18:0, 2-18:3) + H2O -> linolenate + H+ + 1-acylglycerophosphoethanolamine (18:0) | lipid particle | - | RHTO_07034 | -
r_3314: lysoPE (1-18:0) oleoyl-CoA acyltransferase, lipid particle | oleoyl-CoA + 1-acylglycerophosphoethanolamine (18:0) -> CoA + phosphatidylethanolamine (1-18:0, 2-18:1) | lipid particle | - | RHTO_07037 | -
r_3330: PE phospholipase A2 (1-18:0, 2-18:1), lipid particle | H2O + phosphatidylethanolamine (1-18:0, 2-18:1) -> H+ + oleate + 1-acylglycerophosphoethanolamine (18:0) | lipid particle | - | RHTO_07034 | -
t_0266: lysoPE (1-18:0) linoleoyl-CoA acyltransferase, lipid particle | linoleoyl-CoA + 1-acylglycerophosphoethanolamine (18:0) -> phosphatidylethanolamine (1-18:0, 2-18:2) + CoA | lipid particle | - | RHTO_07037 | -
t_0376: PE phospholipase A2 (1-18:0, 2-18:2), lipid particle | phosphatidylethanolamine (1-18:0, 2-18:2) + H2O -> linoleate + H+ + 1-acylglycerophosphoethanolamine (18:0) | lipid particle | - | RHTO_07034 | -
t_1038: lysoPE (1-18:0) palmitoleoyl-CoA acyltransferase, lipid particle | 1-acylglycerophosphoethanolamine (18:0) + palmitoleoyl-CoA -> CoA + phosphatidylethanolamine (1-18:0, 2-16:1) | lipid particle | - | RHTO_07037 | -
t_1110: PE phospholipase A2 (1-18:0, 2-16:1), lipid particle | H2O + phosphatidylethanolamine (1-18:0, 2-16:1) -> H+ + palmitoleate + 1-acylglycerophosphoethanolamine (18:0) | lipid particle | - | RHTO_07034 | -
t_1037: lysoPE (1-16:0) palmitoleoyl-CoA acyltransferase, lipid particle | 1-acylglycerophosphoethanolamine (16:0) + palmitoleoyl-CoA -> CoA + phosphatidylethanolamine (1-16:0, 2-16:1) | lipid particle | - | RHTO_07037 | -
t_1109: PE phospholipase A2 (1-16:0, 2-16:1), lipid particle | H2O + phosphatidylethanolamine (1-16:0, 2-16:1) -> H+ + palmitoleate + 1-acylglycerophosphoethanolamine (16:0) | lipid particle | - | RHTO_07034 | -
t_0202: diacylglycerol acyltransferase (1-16:0, 2-18:2, 3-16:0), lipid particle | diglyceride (1-16:0, 2-18:2) + palmitoyl-CoA -> triglyceride (1-16:0, 2-18:2, 3-16:0) + CoA | lipid particle | - | RHTO_01962 | -
t_0555: TAG lipase (1-16:0, 2-18:2, 3-16:0), lipid particle | triglyceride (1-16:0, 2-18:2, 3-16:0) + H2O -> diglyceride (1-16:0, 2-18:2) + H+ + palmitate | lipid particle | - | RHTO_00361 | -
t_0204: diacylglycerol acyltransferase (1-16:0, 2-18:2, 3-18:1), lipid particle | diglyceride (1-16:0, 2-18:2) + oleoyl-CoA -> triglyceride (1-16:0, 2-18:2, 3-18:1) + CoA | lipid particle | - | RHTO_01962 | -
t_0557: TAG lipase (1-16:0, 2-18:2, 3-18:1), lipid particle | triglyceride (1-16:0, 2-18:2, 3-18:1) + H2O -> diglyceride (1-16:0, 2-18:2) + H+ + oleate | lipid particle | - | RHTO_00361 | -
t_0992: diacylglycerol acyltransferase (1-16:0, 2-18:2, 3-16:1), lipid particle | diglyceride (1-16:0, 2-18:2) + palmitoleoyl-CoA -> CoA + triglyceride (1-16:0, 2-18:2, 3-16:1) | lipid particle | - | RHTO_01962 | -
t_1362: TAG lipase (1-16:0, 2-18:2, 3-16:1), lipid particle | H2O + triglyceride (1-16:0, 2-18:2, 3-16:1) -> diglyceride (1-16:0, 2-18:2) + H+ + palmitoleate | lipid particle | - | RHTO_00361 | -
t_0206: diacylglycerol acyltransferase (1-16:0, 2-18:3, 3-18:0), lipid particle | diglyceride (1-16:0, 2-18:3) + stearoyl-CoA -> triglyceride (1-16:0, 2-18:3, 3-18:0) + CoA | lipid particle | - | RHTO_01962 | -
t_0559: TAG lipase (1-16:0, 2-18:3, 3-18:0), lipid particle | triglyceride (1-16:0, 2-18:3, 3-18:0) + H2O -> diglyceride (1-16:0, 2-18:3) + H+ + stearate | lipid particle | - | RHTO_00361 | -
t_0171: DAG lipase (1-16:0, 2-18:3), lipid particle | diglyceride (1-16:0, 2-18:3) + H2O -> linolenate + H+ + 1-monoglyceride (16:0) | lipid particle | - | RHTO_00361 | -
t_0205: diacylglycerol acyltransferase (1-16:0, 2-18:3, 3-16:0), lipid particle | diglyceride (1-16:0, 2-18:3) + palmitoyl-CoA -> triglyceride (1-16:0, 2-18:3, 3-16:0) + CoA | lipid particle | - | RHTO_01962 | -
t_0558: TAG lipase (1-16:0, 2-18:3, 3-16:0), lipid particle | triglyceride (1-16:0, 2-18:3, 3-16:0) + H2O -> diglyceride (1-16:0, 2-18:3) + H+ + palmitate | lipid particle | - | RHTO_00361 | -
t_0207: diacylglycerol acyltransferase (1-16:0, 2-18:3, 3-18:1), lipid particle | diglyceride (1-16:0, 2-18:3) + oleoyl-CoA -> triglyceride (1-16:0, 2-18:3, 3-18:1) + CoA | lipid particle | - | RHTO_01962 | -
t_0560: TAG lipase (1-16:0, 2-18:3, 3-18:1), lipid particle | triglyceride (1-16:0, 2-18:3, 3-18:1) + H2O -> diglyceride (1-16:0, 2-18:3) + H+ + oleate | lipid particle | - | RHTO_00361 | -
t_0993: diacylglycerol acyltransferase (1-16:0, 2-18:3, 3-16:1), lipid particle | diglyceride (1-16:0, 2-18:3) + palmitoleoyl-CoA -> CoA + triglyceride (1-16:0, 2-18:3, 3-16:1) | lipid particle | - | RHTO_01962 | -
t_1363: TAG lipase (1-16:0, 2-18:3, 3-16:1), lipid particle | H2O + triglyceride (1-16:0, 2-18:3, 3-16:1) -> diglyceride (1-16:0, 2-18:3) + H+ + palmitoleate | lipid particle | - | RHTO_00361 | -
r_2421: diacylglycerol acyltransferase (1-18:0, 2-18:1, 3-18:0), lipid particle | stearoyl-CoA + diglyceride (1-18:0, 2-18:1) -> CoA + triglyceride (1-18:0, 2-18:1, 3-18:0) | lipid particle | - | RHTO_01962 | -
r_3290: TAG lipase (1-18:0, 2-18:1, 3-18:0), lipid particle | triglyceride (1-18:0, 2-18:1, 3-18:0) + H2O -> H+ + stearate + diglyceride (1-18:0, 2-18:1) | lipid particle | - | RHTO_00361 | -
r_3302: DAG lipase (1-18:0, 2-18:1), lipid particle | diglyceride (1-18:0, 2-18:1) + H2O -> H+ + oleate + 1-monoglyceride (18:0) | lipid particle | - | RHTO_00361 | -
t_0275: MAG lipase (1-18:0:0), lipid particle | H2O + 1-monoglyceride (18:0) -> H+ + palmitate + glycerol | lipid particle | - | RHTO_03511 | -
r_2405: diacylglycerol acyltransferase (1-18:0, 2-18:1, 3-16:0), lipid particle | palmitoyl-CoA + diglyceride (1-18:0, 2-18:1) -> CoA + triglyceride (1-18:0, 2-18:1, 3-16:0) | lipid particle | - | RHTO_01962 | -
r_3288: TAG lipase (1-18:0, 2-18:1, 3-16:0), lipid particle | triglyceride (1-18:0, 2-18:1, 3-16:0) + H2O -> H+ + palmitate + diglyceride (1-18:0, 2-18:1) | lipid particle | - | RHTO_00361 | -
r_2429: diacylglycerol acyltransferase (1-18:0, 2-18:1, 3-18:1), lipid particle | oleoyl-CoA + diglyceride (1-18:0, 2-18:1) -> CoA + triglyceride (1-18:0, 2-18:1, 3-18:1) | lipid particle | - | RHTO_01962 | -
r_3291: TAG lipase (1-18:0, 2-18:1, 3-18:1), lipid particle | triglyceride (1-18:0, 2-18:1, 3-18:1) + H2O -> H+ + oleate + diglyceride (1-18:0, 2-18:1) | lipid particle | - | RHTO_00361 | -
t_0994: diacylglycerol acyltransferase (1-18:0, 2-18:1, 3-16:1), lipid particle | diglyceride (1-18:0, 2-18:1) + palmitoleoyl-CoA -> CoA + triglyceride (1-18:0, 2-18:1, 3-16:1) | lipid particle | - | RHTO_01962 | -
t_1364: TAG lipase (1-18:0, 2-18:1, 3-16:1), lipid particle | H2O + triglyceride (1-18:0, 2-18:1, 3-16:1) -> H+ + palmitoleate + diglyceride (1-18:0, 2-18:1) | lipid particle | - | RHTO_00361 | -
t_0212: diacylglycerol acyltransferase (1-18:0, 2-18:2, 3-18:0), lipid particle | diglyceride (1-18:0, 2-18:2) + stearoyl-CoA -> triglyceride (1-18:0, 2-18:2, 3-18:0) + CoA | lipid particle | - | RHTO_01962 | -
t_0565: TAG lipase (1-18:0, 2-18:2, 3-18:0), lipid particle | triglyceride (1-18:0, 2-18:2, 3-18:0) + H2O -> diglyceride (1-18:0, 2-18:2) + H+ + stearate | lipid particle | - | RHTO_00361 | -
t_0173: DAG lipase (1-18:0, 2-18:2), lipid particle | diglyceride (1-18:0, 2-18:2) + H2O -> linoleate + H+ + 1-monoglyceride (18:0) | lipid particle | - | RHTO_00361 | -
t_0211: diacylglycerol acyltransferase (1-18:0, 2-18:2, 3-16:0), lipid particle | diglyceride (1-18:0, 2-18:2) + palmitoyl-CoA -> triglyceride (1-18:0, 2-18:2, 3-16:0) + CoA | lipid particle | - | RHTO_01962 | -
t_0564: TAG lipase (1-18:0, 2-18:2, 3-16:0), lipid particle | triglyceride (1-18:0, 2-18:2, 3-16:0) + H2O -> diglyceride (1-18:0, 2-18:2) + H+ + palmitate | lipid particle | - | RHTO_00361 | -
t_0213: diacylglycerol acyltransferase (1-18:0, 2-18:2, 3-18:1), lipid particle | diglyceride (1-18:0, 2-18:2) + oleoyl-CoA -> triglyceride (1-18:0, 2-18:2, 3-18:1) + CoA | lipid particle | - | RHTO_01962 | -
t_0566: TAG lipase (1-18:0, 2-18:2, 3-18:1), lipid particle | triglyceride (1-18:0, 2-18:2, 3-18:1) + H2O -> diglyceride (1-18:0, 2-18:2) + H+ + oleate | lipid particle | - | RHTO_00361 | -
t_0995: diacylglycerol acyltransferase (1-18:0, 2-18:2, 3-16:1), lipid particle | diglyceride (1-18:0, 2-18:2) + palmitoleoyl-CoA -> CoA + triglyceride (1-18:0, 2-18:2, 3-16:1) | lipid particle | - | RHTO_01962 | -
t_1365: TAG lipase (1-18:0, 2-18:2, 3-16:1), lipid particle | H2O + triglyceride (1-18:0, 2-18:2, 3-16:1) -> diglyceride (1-18:0, 2-18:2) + H+ + palmitoleate | lipid particle | - | RHTO_00361 | -
t_0215: diacylglycerol acyltransferase (1-18:0, 2-18:3, 3-18:0), lipid particle | diglyceride (1-18:0, 2-18:3) + stearoyl-CoA -> triglyceride (1-18:0, 2-18:3, 3-18:0) + CoA | lipid particle | - | RHTO_01962 | -
t_0568: TAG lipase (1-18:0, 2-18:3, 3-18:0), lipid particle | triglyceride (1-18:0, 2-18:3, 3-18:0) + H2O -> diglyceride (1-18:0, 2-18:3) + H+ + stearate | lipid particle | - | RHTO_00361 | -
t_0174: DAG lipase (1-18:0, 2-18:3), lipid particle | diglyceride (1-18:0, 2-18:3) + H2O -> linolenate + H+ + 1-monoglyceride (18:0) | lipid particle | - | RHTO_00361 | -
t_0214: diacylglycerol acyltransferase (1-18:0, 2-18:3, 3-16:0), lipid particle | diglyceride (1-18:0, 2-18:3) + palmitoyl-CoA -> triglyceride (1-18:0, 2-18:3, 3-16:0) + CoA | lipid particle | - | RHTO_01962 | -
t_0567: TAG lipase (1-18:0, 2-18:3, 3-16:0), lipid particle | triglyceride (1-18:0, 2-18:3, 3-16:0) + H2O -> diglyceride (1-18:0, 2-18:3) + H+ + palmitate | lipid particle | - | RHTO_00361 | -
t_0216: diacylglycerol acyltransferase (1-18:0, 2-18:3, 3-18:1), lipid particle | diglyceride (1-18:0, 2-18:3) + oleoyl-CoA -> triglyceride (1-18:0, 2-18:3, 3-18:1) + CoA | lipid particle | - | RHTO_01962 | -
t_0569: TAG lipase (1-18:0, 2-18:3, 3-18:1), lipid particle | triglyceride (1-18:0, 2-18:3, 3-18:1) + H2O -> diglyceride (1-18:0, 2-18:3) + H+ + oleate | lipid particle | - | RHTO_00361 | -
t_0996: diacylglycerol acyltransferase (1-18:0, 2-18:3, 3-16:1), lipid particle | diglyceride (1-18:0, 2-18:3) + palmitoleoyl-CoA -> CoA + triglyceride (1-18:0, 2-18:3, 3-16:1) | lipid particle | - | RHTO_01962 | -
t_1366: TAG lipase (1-18:0, 2-18:3, 3-16:1), lipid particle | H2O + triglyceride (1-18:0, 2-18:3, 3-16:1) -> diglyceride (1-18:0, 2-18:3) + H+ + palmitoleate | lipid particle | - | RHTO_00361 | -
r_2322: dihydroxyacetone phosphate acyltransferase (18:0), lipid particle | stearoyl-CoA + dihydroxyacetone phosphate -> CoA + acylglycerone phosphate (18:0) | lipid particle | - | RHTO_04314 | -
r_2330: acyl dhap reductase (18:0), lipid particle | H+ + NADPH + acylglycerone phosphate (18:0) -> 1-acyl-sn-glycerol 3-phosphate (18:0) + NADP(+) | lipid particle | - | RHTO_03193 | -
t_0898: 1-acyl-sn-glycerol-3-phosphate acyltransferase (1-18:0, 2-16:1), lipid particle | 1-acyl-sn-glycerol 3-phosphate (18:0) + palmitoleoyl-CoA -> CoA + phosphatidate (1-18:0, 2-16:1) | lipid particle | - | RHTO_05332 or RHTO_06718 | -
r_2318: glycerol-3-phosphate acyltransferase (18:0), lipid particle | stearoyl-CoA + glycerol 3-phosphate -> CoA + 1-acyl-sn-glycerol 3-phosphate (18:0) | lipid particle | - | RHTO_04314 | -
t_0991: diacylglycerol acyltransferase (1-16:0, 2-18:1, 3-16:1), lipid particle | diglyceride (1-16:0, 2-18:1) + palmitoleoyl-CoA -> CoA + triglyceride (1-16:0, 2-18:1, 3-16:1) | lipid particle | - | RHTO_01962 | -
t_1361: TAG lipase (1-16:0, 2-18:1, 3-16:1), lipid particle | H2O + triglyceride (1-16:0, 2-18:1, 3-16:1) -> H+ + palmitoleate + diglyceride (1-16:0, 2-18:1) | lipid particle | - | RHTO_00361 | -
r_2320: dihydroxyacetone phosphate acyltransferase (16:0), lipid particle | palmitoyl-CoA + dihydroxyacetone phosphate -> CoA + acylglycerone phosphate (16:0) | lipid particle | - | RHTO_04314 | -
r_2328: acyl dhap reductase (16:0), lipid particle | H+ + NADPH + acylglycerone phosphate (16:0) -> 1-acyl-sn-glycerol 3-phosphate (16:0) + NADP(+) | lipid particle | - | RHTO_03193 | -
t_0897: 1-acyl-sn-glycerol-3-phosphate acyltransferase (1-16:0, 2-16:1), lipid particle | 1-acyl-sn-glycerol 3-phosphate (16:0) + palmitoleoyl-CoA -> CoA + phosphatidate (1-16:0, 2-16:1) | lipid particle | - | RHTO_05332 or RHTO_06718 | -
r_2316: glycerol-3-phosphate acyltransferase (16:0), lipid particle | palmitoyl-CoA + glycerol 3-phosphate -> CoA + 1-acyl-sn-glycerol 3-phosphate (16:0) | lipid particle | - | RHTO_04314 | -
r_3256: fecosteryl ester hydrolase (16:1), lipid particle | H2O + fecosteryl palmitoleate -> fecosterol + H+ + palmitoleate | lipid particle | 3.1.1.13 | ODQ74851.1 | -
r_3257: fecosteryl ester hydrolase (18:1), lipid particle | H2O + fecosteryl oleate -> fecosterol + H+ + oleate | lipid particle | 3.1.1.13 | ODQ74851.1 | -
r_3258: lanosteryl ester hydrolase (16:1), lipid particle | H2O + lanosteryl palmitoleate -> H+ + palmitoleate + lanosterol | lipid particle | 3.1.1.13 | ODQ74851.1 | -
r_3259: lanosteryl ester hydrolase (18:1), lipid particle | H2O + lanosteryl oleate -> H+ + oleate + lanosterol | lipid particle | 3.1.1.13 | ODQ74851.1 | -
r_3260: zymosteryl ester hydrolase (16:1), lipid particle | H2O + zymosteryl palmitoleate -> H+ + zymosterol + palmitoleate | lipid particle | 3.1.1.13 | ODQ74851.1 | -
r_3261: zymosteryl ester hydrolase (18:1), lipid particle | H2O + zymosteryl oleate -> H+ + zymosterol + oleate | lipid particle | 3.1.1.13 | ODQ74851.1 | -
r_3262: zymosteryl ester hydrolase (16:1), cell envelope | H2O + zymosteryl palmitoleate -> H+ + zymosterol + palmitoleate | cell envelope | 3.1.1.13 | ODQ74851.1 | -
r_3263: zymosteryl ester hydrolase (18:1), cell envelope | H2O + zymosteryl oleate -> H+ + zymosterol + oleate | cell envelope | 3.1.1.13 | ODQ74851.1 | -
r_4152: Cytochrome c apocytochrome-c-lyase | Cytochrome c <-> ferroheme b + Apocytochrome c | mitochondrion | 4.4.1.-, 4.4.1.17 | ODQ73172.1 | -